One subsystem of output (mishakula-group/BioEMMA_article), a genome-scale metabolic model of an organism or community that the file does not name: 9 reactions and 6 genes.

1. quinone reductase, EC 7.1.1.2
   H+ + NADH + Menaquinone 7 -> NAD + mql7  (cytosol)
   Genes: BJKHBEAE_01540 or BJKHBEAE_02062 or BJKHBEAE_02755 or BJKHBEAE_02823 or BJKHBEAE_03173 or BJKHBEAE_03601

2. NADH:quinone oxidoreductase, EC 1.6.5.2
   H+ + NADH + Chinone -> NAD + Quinol  (cytosol)
   Genes: BJKHBEAE_01540 or BJKHBEAE_02062 or BJKHBEAE_02755 or BJKHBEAE_02823 or BJKHBEAE_03601

3. quinone reductase, EC 7.1.1.2
   H+ + NADH + 2-Demethylmenaquinone 8 -> NAD + 2-Demethylmenaquinol 8  (cytosol)
   Genes: BJKHBEAE_01540 or BJKHBEAE_02062 or BJKHBEAE_02755 or BJKHBEAE_02823 or BJKHBEAE_03173 or BJKHBEAE_03601

4. quinone reductase, EC 1.6.5.2
   H+ + NADPH + Ubiquinone-8 -> NADP + Ubiquinol-8  (cytosol)
   Genes: BJKHBEAE_01540 or BJKHBEAE_02062 or BJKHBEAE_02755 or BJKHBEAE_02823 or BJKHBEAE_03601

5. quinone reductase, EC 1.6.5.2
   H+ + NADPH + 2-Demethylmenaquinone 8 -> NADP + 2-Demethylmenaquinol 8  (cytosol)
   Genes: BJKHBEAE_01540 or BJKHBEAE_02062 or BJKHBEAE_02755 or BJKHBEAE_02823 or BJKHBEAE_03601

6. quinone reductase, EC 1.6.5.2
   H+ + NADPH + Menaquinone6 -> NADP + Menaquinol6  (cytosol)
   Genes: BJKHBEAE_01540 or BJKHBEAE_02062 or BJKHBEAE_02755 or BJKHBEAE_02823 or BJKHBEAE_03601

7. quinone reductase, EC 1.6.5.2
   H+ + NADPH + 2-demethylmenaquinone-6 -> NADP + 2-[(2E,6E,10E,14E,18E)-3,7,11,15,19,23-hexamethyltetracosa-2,6,10,14,18,22-hexaen-1-yl]naphthalene-1,4-diol  (cytosol)
   Genes: BJKHBEAE_01540 or BJKHBEAE_02062 or BJKHBEAE_02755 or BJKHBEAE_02823 or BJKHBEAE_03601

8. quinone reductase, EC 1.6.5.2
   H+ + NADH + 2-demethylmenaquinone-6 -> NAD + 2-[(2E,6E,10E,14E,18E)-3,7,11,15,19,23-hexamethyltetracosa-2,6,10,14,18,22-hexaen-1-yl]naphthalene-1,4-diol  (cytosol)
   Genes: BJKHBEAE_01540 or BJKHBEAE_02062 or BJKHBEAE_02755 or BJKHBEAE_02823 or BJKHBEAE_03601

9. quinone reductase, EC 1.6.5.2
   H+ + NADH + Menaquinone6 -> NAD + Menaquinol6  (cytosol)
   Genes: BJKHBEAE_01540 or BJKHBEAE_02062 or BJKHBEAE_02755 or BJKHBEAE_02823 or BJKHBEAE_03601

Subsystem: MQL6-NADH-OXIDO